SRR9275332.asm1 (Gibbons-Lab/2021_microbiome_course_data): Threonine and Lysine Metabolism
Organism: an organism or community that the file does not name
16 reactions and 20 genes.
The model file names no subsystems; reactions are grouped by the subsystem or pathway that their identifiers have in BiGG, VMH, KEGG or MetaCyc, so a group may be only a fragment of its pathway.

1. Aspartate kinase (ASPK), EC 2.7.2.4
   L-Aspartate + ATP ⇌ 4-Phospho-L-aspartate + ADP  (cytosol)
   Genes: k141_22_21 or k141_46_113

2. Aspartate-semialdehyde dehydrogenase (ASAD), EC 1.2.1.11
   L-Aspartate 4-semialdehyde + Nicotinamide adenine dinucleotide phosphate + Phosphate ⇌ 4-Phospho-L-aspartate + H+ + Nicotinamide adenine dinucleotide phosphate - reduced  (cytosol)
   Genes: k141_46_111

3. L-allo-threonine dehydrogenase (ATHRDHr), EC 1.1.1.381
   L-Allo-threonine + Nicotinamide adenine dinucleotide phosphate ⇌ L-2-Amino-3-oxobutanoate + H+ + Nicotinamide adenine dinucleotide phosphate - reduced  (cytosol)

4. Homoserine dehydrogenase (NADPH) (HSDy), EC 1.1.1.3
   L-Homoserine + Nicotinamide adenine dinucleotide phosphate ⇌ L-Aspartate 4-semialdehyde + H+ + Nicotinamide adenine dinucleotide phosphate - reduced  (cytosol)
   Genes: k141_46_113 or k141_49_19

5. Dihydrodipicolinate synthase (DHDPS)
   L-Aspartate 4-semialdehyde + Pyruvate → 2,3-Dihydrodipicolinate + 2 H2O + H+  (cytosol)
   Genes: k141_43_21

6. Dihydrodipicolinate reductase (NADPH) (DHDPRy), EC 1.3.1.26
   2,3-Dihydrodipicolinate + H+ + Nicotinamide adenine dinucleotide phosphate - reduced → Nicotinamide adenine dinucleotide phosphate + 2,3,4,5-Tetrahydrodipicolinate  (cytosol)
   Genes: k141_43_22

7. Tetrahydrodipicolinate succinylase (THDPS), EC 2.3.1.117
   H2O + Succinyl-CoA + 2,3,4,5-Tetrahydrodipicolinate → Coenzyme A + N-Succinyl-2-L-amino-6-oxoheptanedioate  (cytosol)
   Genes: k141_24_203 or k141_37_123

8. Succinyldiaminopimelate transaminase (SDPTA), EC 2.6.1.17
   2-Oxoglutarate + N-Succinyl-LL-2,6-diaminoheptanedioate ⇌ L-Glutamate + N-Succinyl-2-L-amino-6-oxoheptanedioate  (cytosol)
   Genes: k141_37_104 or k141_40_149 or k141_46_241 or k141_57_28

9. Homoserine kinase (HSK), EC 2.7.1.39
   ATP + L-Homoserine → ADP + H+ + O-Phospho-L-homoserine  (cytosol)
   Genes: k141_49_18

10. Threonine synthase (THRS), EC 4.2.3.1
   H2O + O-Phospho-L-homoserine → Phosphate + L-Threonine  (cytosol)
   Genes: k141_37_76

11. Threonine aldolase (THRA), EC 4.1.2.48, 4.1.2.5
   L-Threonine → Acetaldehyde + Glycine  (cytosol)
   Genes: k141_37_144 or k141_37_75

12. Succinyl-diaminopimelate desuccinylase (SDPDS), EC 3.5.1.18
   H2O + N-Succinyl-LL-2,6-diaminoheptanedioate → LL-2,6-Diaminoheptanedioate + Succinate  (cytosol)
   Genes: k141_49_11

13. Diaminopimelate epimerase (DAPE), EC 5.1.1.7
   LL-2,6-Diaminoheptanedioate ⇌ Meso-2,6-Diaminoheptanedioate  (cytosol)
   Genes: k141_24_42

14. Diaminopimelate decarboxylase (DAPDC), EC 4.1.1.20
   Meso-2,6-Diaminoheptanedioate + H+ → CO2 + L-Lysine  (cytosol)
   Genes: k141_49_20

15. Lysine decarboxylase (LYSDC), EC 4.1.1.18
   H+ + L-Lysine → 1,5-Diaminopentane + CO2  (cytosol)
   Genes: k141_18_24

16. L-allo-Threonine Aldolase (THRA2)
   L-Allo-threonine → Acetaldehyde + Glycine  (cytosol)
   Genes: k141_37_75

Genes: k141_46_111, k141_22_21, k141_46_113, k141_49_20, k141_24_42, k141_43_22, k141_43_21, k141_49_19, k141_49_18, k141_18_24, k141_49_11, k141_37_104, k141_40_149, k141_46_241, k141_57_28, k141_24_203, k141_37_123, k141_37_144, k141_37_75, k141_37_76